Purine metabolism in Paracoccus denitrificans
Subsystem of Paracoccus_lumpedNitrification_completeMedia (Riemer1818/cattlelyst_models_2021), a genome-scale metabolic model of Paracoccus denitrificans. It holds 68 reactions and 59 genes.
The model file names no subsystems; reactions are grouped by the subsystem or pathway that their identifiers have in BiGG, VMH, KEGG or MetaCyc, so a group may be only a fragment of its pathway.

1. guanosine 3 5 bisdiphosphate 3 diphosphohydrolase, EC 3.1.7.2
   H2O + Guanosine 3',5'-bis(diphosphate) -> PPi + GDP  (cytosol_0)
   Genes: fig|266.10.peg.1840

2. ATP:AMP phosphotransferase, EC 2.7.4.3
   ATP + AMP + H+ <-> 2 ADP  (cytosol_0)
   Genes: fig|266.10.peg.734

3. (S)(+)-Allantoin racemase, EC 5.1.99.3
   Allantoin <-> (R)-Allantoin  (cytosol_0)
   Genes: fig|266.10.peg.4228

4. AMP phosphoribohydrolase, EC 3.2.2.4
   H2O + AMP <-> ribose-5-phosphate + Adenine  (cytosol_0)
   Genes: fig|266.10.peg.1343

5. Adenine aminohydrolase, EC 3.5.4.2
   H2O + H+ + Adenine -> NH3 + HYXN  (cytosol_0)
   Genes: fig|266.10.peg.3677

6. inosine phosphate alpha D ribosyltransferase, EC 2.4.2.1, 2.4.2.15
   Phosphate + Inosine <-> HYXN + Ribose 1-phosphate  (cytosol_0)
   Genes: fig|266.10.peg.1217

7. hypoxanthine NAD plus oxidoreductase, EC 1.17.1.4
   H2O + NAD + HYXN <-> NADH + H+ + XAN  (cytosol_0)
   Genes: fig|266.10.peg.3425 or fig|266.10.peg.3426 or fig|266.10.peg.3426

8. xanthine:NAD+ oxidoreductase, EC 1.1.1.204, 1.17.1.4
   H2O + NAD + XAN -> NADH + H+ + Urate  (cytosol_0)
   Genes: fig|266.10.peg.3425 and fig|266.10.peg.3426 and fig|266.10.peg.3426

9. Xanthosine ribohydrolase, EC 3.2.2.1, 3.2.2.8
   H2O + Xanthosine <-> D-Ribose + XAN  (cytosol_0)
   Genes: fig|266.10.peg.2076

10. Adenosine ribohydrolase, EC 3.2.2.1, 3.2.2.7, 3.2.2.8
   H2O + Adenosine <-> D-Ribose + Adenine  (cytosol_0)
   Genes: fig|266.10.peg.2076 or fig|266.10.peg.1080

11. Inosine ribohydrolase, EC 3.2.2.1, 3.2.2.2, 3.2.2.8
   H2O + Inosine <-> D-Ribose + HYXN  (cytosol_0)
   Genes: fig|266.10.peg.2076

12. Guanosine ribohydrolase, EC 3.2.2.1, 3.2.2.8
   H2O + Guanosine <-> D-Ribose + Guanine  (cytosol_0)
   Genes: fig|266.10.peg.2076

13. guanosine phosphate alpha D ribosyltransferase, EC 2.4.2.1, 2.4.2.15
   Phosphate + Guanosine <-> Guanine + Ribose 1-phosphate  (cytosol_0)
   Genes: fig|266.10.peg.1217

14. GMP diphosphate 5 phospho alpha D ribosyltransferase, EC 2.4.2.22, 2.4.2.7, 2.4.2.8
   PRPP + Guanine -> PPi + H+ + GMP  (cytosol_0)
   Genes: fig|266.10.peg.811

15. Guanosine 5'-monophosphate phosphohydrolase, EC 3.1.3.5
   H2O + GMP -> Phosphate + Guanosine  (cytosol_0)
   Genes: fig|266.10.peg.3723

16. Guanosine 3',5'-cyclic phosphate 5'-nucleotidohydrolase, EC 3.1.4.17, 3.1.4.35
   H2O + cGMP <-> H+ + GMP  (cytosol_0)
   Genes: fig|266.10.peg.5159

17. ATP GMP phosphotransferase, EC 2.7.4.8
   ATP + H+ + GMP <-> ADP + GDP  (cytosol_0)
   Genes: fig|266.10.peg.2007 or fig|266.10.peg.2007

18. Deoxyguanosine:orthophosphate ribosyltransferase, EC 2.4.2.1, 2.4.2.4
   Phosphate + Deoxyguanosine <-> Guanine + deoxyribose-1-phosphate  (cytosol_0)
   Genes: fig|266.10.peg.1217

19. Guanine aminohydrolase, EC 3.5.4.3
   H2O + H+ + Guanine -> NH3 + XAN  (cytosol_0)
   Genes: fig|266.10.peg.3432 or fig|266.10.peg.1987 or fig|266.10.peg.3423 or fig|266.10.peg.4996

20. XMP:pyrophosphate phosphoribosyltransferase, EC 2.4.2.22, 2.4.2.8
   PRPP + XAN -> PPi + H+ + XMP  (cytosol_0)
   Genes: fig|266.10.peg.811

21. Xanthosine 5'-phosphate phosphohydrolase, EC 3.1.3.5
   H2O + XMP -> Phosphate + Xanthosine  (cytosol_0)
   Genes: fig|266.10.peg.3723

22. Xanthosine:orthophosphate ribosyltransferase, EC 2.4.2.-, 2.4.2.1
   Phosphate + Xanthosine <-> XAN + Ribose 1-phosphate  (cytosol_0)
   Genes: fig|266.10.peg.1217

23. Adenosine phosphate alpha D ribosyltransferase, EC 2.4.2.1
   Phosphate + Adenosine <-> Adenine + Ribose 1-phosphate  (cytosol_0)
   Genes: fig|266.10.peg.1217

24. AMP diphosphate phospho D ribosyltransferase, EC 2.4.2.7, 2.4.2.8
   PRPP + Adenine -> PPi + AMP + H+  (cytosol_0)
   Genes: fig|266.10.peg.3219

25. Deoxyadenosine:orthophosphate ribosyltransferase, EC 2.4.2.1
   Phosphate + Deoxyadenosine <-> Adenine + deoxyribose-1-phosphate  (cytosol_0)
   Genes: fig|266.10.peg.1217

26. Deoxyinosine:orthophosphate ribosyltransferase, EC 2.4.2.1, 2.4.2.4
   Phosphate + Deoxyinosine <-> HYXN + deoxyribose-1-phosphate  (cytosol_0)
   Genes: fig|266.10.peg.1217

27. IMP:NAD+ oxidoreductase, EC 1.1.1.205
   H2O + NAD + IMP <-> NADH + H+ + XMP  (cytosol_0)
   Genes: fig|266.10.peg.4137

28. 2'-Deoxyguanosine 5'-monophosphate phosphohydrolase, EC 3.1.3.5
   H2O + dGMP -> Phosphate + Deoxyguanosine  (cytosol_0)
   Genes: fig|266.10.peg.3723

29. 2 Deoxyguanosine 5 triphosphate oxydized thioredoxin 2 oxidoreductase, EC 1.17.4.2
   GTP + trdrd -> H2O + dGTP + trdox  (cytosol_0)
   Genes: fig|266.10.peg.5175

30. ATP dGDP phosphotransferase, EC 2.7.4.6
   ATP + dGDP <-> ADP + dGTP  (cytosol_0)
   Genes: fig|266.10.peg.1603

31. 5 phosphoribosylamine diphosphate phospho alpha D ribosyltransferase glutamate amidating, EC 2.4.2.14
   H2O + L-Glutamine + PRPP -> PPi + L-Glutamate + H+ + 5-Phosphoribosylamine  (cytosol_0)
   Genes: fig|266.10.peg.2010 or fig|266.10.peg.4345

32. 5-Phospho-D-ribosylamine:glycine ligase (ADP-forming), EC 6.3.4.13
   ATP + Glycine + 5-Phosphoribosylamine -> ADP + Phosphate + H+ + GAR  (cytosol_0)
   Genes: fig|266.10.peg.2109

33. 10 Formyltetrahydrofolate 5 phosphoribosylglycinamide formyltransferase, EC 2.1.2.2
   10-Formyltetrahydrofolate + GAR <-> H+ + Tetrahydrofolate + N-Formyl-GAR  (cytosol_0)
   Genes: fig|266.10.peg.1998 or fig|266.10.peg.1998

34. 10 Formyltetrahydrofolate 5 phosphoribosyl 5 amino 4 imidazolecarboxamide formyltransferase, EC 2.1.2.3
   10-Formyltetrahydrofolate + AICAR <-> Tetrahydrofolate + FAICAR  (cytosol_0)
   Genes: fig|266.10.peg.2479 and fig|266.10.peg.2479

35. IMP 1,2-hydrolase (decyclizing), EC 2.1.2.3, 3.5.4.10
   H2O + IMP <-> FAICAR  (cytosol_0)
   Genes: fig|266.10.peg.2479 and fig|266.10.peg.2479

36. 5 Phosphoribosylformylglycinamide L glutamine amido ligase ADP forming, EC 6.3.5.3
   H2O + ATP + L-Glutamine + N-Formyl-GAR -> ADP + Phosphate + L-Glutamate + H+ + 5'-Phosphoribosylformylglycinamidine  (cytosol_0)
   Genes: fig|266.10.peg.2045 and fig|266.10.peg.3701 and fig|266.10.peg.260

37. 2 Formamido N1 5 phosphoribosylacetamidine cyclo ligase ADP forming, EC 6.3.3.1
   ATP + 5'-Phosphoribosylformylglycinamidine <-> ADP + Phosphate + H+ + AIR  (cytosol_0)
   Genes: fig|266.10.peg.1997 or fig|266.10.peg.1997

38. ATP GDP phosphotransferase, EC 2.7.4.6
   ATP + GDP <-> ADP + GTP  (cytosol_0)
   Genes: fig|266.10.peg.1603

39. Adenosine 5'-monophosphate phosphohydrolase, EC 3.1.3.5
   H2O + AMP -> Phosphate + Adenosine  (cytosol_0)
   Genes: fig|266.10.peg.3723

40. ATP:adenosine 5'-phosphotransferase, EC 2.7.1.20, 2.7.1.74
   ATP + Adenosine <-> ADP + AMP + H+  (cytosol_0)
   Genes: fig|266.10.peg.2578

41. Adenosine aminohydrolase, EC 3.5.4.4
   H2O + H+ + Adenosine -> NH3 + Inosine  (cytosol_0)
   Genes: fig|266.10.peg.4996

42. IMP:L-aspartate ligase (GDP-forming), EC 6.3.4.4
   GTP + L-Aspartate + IMP -> Phosphate + GDP + 2 H+ + Adenylosuccinate  (cytosol_0)
   Genes: fig|266.10.peg.4150

43. N6 1 2 dicarboxyethylAMP AMP lyase fumarate forming, EC 4.3.2.2
   Adenylosuccinate <-> AMP + Fumarate  (cytosol_0)
   Genes: fig|266.10.peg.3619 or fig|266.10.peg.3619

44. 1 5 Phosphoribosyl 5 amino 4 N succinocarboxamide imidazole AMP lyase, EC 4.3.2.2
   SAICAR <-> H+ + Fumarate + AICAR  (cytosol_0)
   Genes: fig|266.10.peg.3619 or fig|266.10.peg.3619

45. Inosine 5'-monophosphate phosphohydrolase, EC 3.1.3.5, 3.1.3.99
   H2O + IMP -> Phosphate + Inosine  (cytosol_0)
   Genes: fig|266.10.peg.3723

46. ATP:(d)GMP phosphotransferase, EC 2.7.4.12, 2.7.4.8
   ATP + H+ + dGMP <-> ADP + dGDP  (cytosol_0)
   Genes: fig|266.10.peg.2007 or fig|266.10.peg.2007

47. 1 5 Phosphoribosyl 5 amino 4 carboxyimidazole L aspartate ligase ADP forming, EC 6.3.2.6
   ATP + L-Aspartate + 5'-Phosphoribosyl-4-carboxy-5-aminoimidazole -> ADP + Phosphate + H+ + SAICAR  (cytosol_0)
   Genes: fig|266.10.peg.3702 or fig|266.10.peg.1997

48. ATP IDP phosphotransferase, EC 2.7.4.6
   ATP + IDP <-> ADP + ITP  (cytosol_0)
   Genes: fig|266.10.peg.1603

49. ADPribose ribophosphohydrolase, EC 3.6.1.-, 3.6.1.13, 3.6.1.21
   H2O + ADPribose -> AMP + 2 H+ + ribose-5-phosphate  (cytosol_0)
   Genes: fig|266.10.peg.2679 or fig|266.10.peg.1930

50. 2 Deoxyadenosine 5 diphosphate oxidized thioredoxin 2 oxidoreductase, EC 1.17.4.1
   ADP + trdrd -> H2O + dADP + trdox  (cytosol_0)
   Genes: fig|266.10.peg.2155 and fig|266.10.peg.2154 and fig|266.10.peg.2156

51. ATP dAMP phosphotransferase, EC 2.7.4.11, 2.7.4.3
   ATP + H+ + dAMP <-> ADP + dADP  (cytosol_0)
   Genes: fig|266.10.peg.734

52. ATP dADP phosphotransferase, EC 2.7.4.6
   ATP + dADP <-> ADP + dATP  (cytosol_0)
   Genes: fig|266.10.peg.1603

53. ATP:sulfate adenylyltransferase, EC 2.7.7.4
   ATP + Sulfate <-> PPi + APS  (cytosol_0)
   Genes: fig|266.10.peg.3548 or fig|266.10.peg.3549 or fig|266.10.peg.190 or fig|266.10.peg.32

54. ATP:adenylylsulfate 3'-phosphotransferase, EC 2.7.1.25
   ATP + APS <-> ADP + 3-phosphoadenylylsulfate + H+  (cytosol_0)
   Genes: fig|266.10.peg.3549

55. ATP GTP 3 diphosphotransferase, EC 2.7.6.5
   ATP + GTP <-> AMP + 2 H+ + Guanosine 5'-triphosphate,3'-diphosphate  (cytosol_0)
   Genes: fig|266.10.peg.1840

56. ATP diphosphate lyase cyclizing 3 5 cyclic AMP forming, EC 4.6.1.1
   ATP -> PPi + H+ + cAMP  (cytosol_0)
   Genes: fig|266.10.peg.463 or fig|266.10.peg.917 or fig|266.10.peg.204 or fig|266.10.peg.1996 or fig|266.10.peg.1996 or fig|266.10.peg.917 or fig|266.10.peg.204 or fig|266.10.peg.463

57. Adenosine 3',5'-phosphate 5'-nucleotidohydrolase, EC 3.1.4.17, 3.1.4.53
   H2O + cAMP <-> AMP + H+  (cytosol_0)
   Genes: fig|266.10.peg.5159

58. Urea amidohydrolase, EC 3.5.1.5
   H2O + 2 H+ + Urea -> CO2 + 2 NH3  (cytosol_0)
   Genes: (fig|266.10.peg.137 and fig|266.10.peg.134 and fig|266.10.peg.135) or (fig|266.10.peg.138 and fig|266.10.peg.131 and fig|266.10.peg.133 and fig|266.10.peg.132)

59. 2',3'-Cyclic AMP 3'-nucleotidohydrolase, EC 3.1.4.16
   H2O + 2',3'-Cyclic AMP -> H+ + 3'-AMP  (cytosol_0)
   Genes: fig|266.10.peg.1537

60. 2',3'-Cyclic GMP 3'-nucleotidohydrolase, EC 3.1.4.16
   H2O + 2',3'-Cyclic GMP -> H+ + Gp  (cytosol_0)
   Genes: fig|266.10.peg.1537

61. 2'-Deoxyadenosine 5'-monophosphate phosphohydrolase, EC 3.1.3.5
   H2O + dAMP -> Phosphate + Deoxyadenosine  (cytosol_0)
   Genes: fig|266.10.peg.3723

62. Deoxyadenosine aminohydrolase, EC 3.5.4.4
   H2O + H+ + Deoxyadenosine -> NH3 + Deoxyinosine  (cytosol_0)
   Genes: fig|266.10.peg.4996

63. 2 Deoxyguanosine 5 diphosphate oxidized thioredoxin 2 oxidoreductase, EC 1.17.4.1
   GDP + trdrd -> H2O + dGDP + trdox  (cytosol_0)
   Genes: fig|266.10.peg.2156 and fig|266.10.peg.2154 and fig|266.10.peg.2155

64. 5-Hydroxyisourate amidohydrolase, EC 3.5.2.17
   H2O + 5-Hydroxyisourate -> H+ + 5-Hydroxy-2-oxo-4-ureido-2,5-dihydro-1H-imidazole-5-carboxylate  (cytosol_0)
   Genes: fig|266.10.peg.3625 or fig|266.10.peg.2327

65. rxn04457
   5-Hydroxy-2-oxo-4-ureido-2,5-dihydro-1H-imidazole-5-carboxylate -> CO2 + (R)-Allantoin  (cytosol_0)
   Genes: unknown gene

66. allantoate amidinohydrolase (decarboxylating), EC 3.5.3.9
   H2O + 2 H+ + Allantoate -> CO2 + NH3 + Ureidoglycine  (cytosol_0)
   Genes: fig|266.10.peg.4439

67. Ureidoglycine aminohydrolase, EC 3.5.3.-, 3.5.3.26
   H2O + Ureidoglycine <-> NH3 + Ureidoglycolate  (cytosol_0)
   Genes: fig|266.10.peg.4439

68. 2 Deoxyadenosine 5 triphosphate oxydized thioredoxin 2 oxidoreductase, EC 1.17.4.2
   ATP + trdrd -> H2O + dATP + trdox  (cytosol_0)
   Genes: fig|266.10.peg.5175